One subsystem of 1341656.4 (emmamglass/Bacterial_Pathogens_GENRE_Database), a genome-scale metabolic model of Francisella tularensis subsp. tularensis str. SCHU S4 substr. NR-28534: 4 reactions and 9 genes.
The model file names no subsystems; reactions are grouped by the subsystem or pathway that their identifiers have in BiGG, VMH, KEGG or MetaCyc, so a group may be only a fragment of its pathway.
The model names genes by KEGG entries, such as aii:E4K63_02220. These are probably homologs, not this organism's own genes.

reaction | equation | compartment | EC | gene rule | PMID
Dttp:Alpha-D-Glucose-1-Phosphate Thymidylyltransferase | Glucose-1-phosphate + TTP <-> dTDPglucose + PPi | cytosol | 2.7.7.24 | ftu:FTT_1451c | -
Dtdp-Glucose 4,6-Dehydratase | dTDPglucose -> dTDP-4-oxo-6-deoxy-D-glucose + H2O | cytosol | 4.2.1.46 | aii:E4K63_02220 or ftq:RO31_1703 | -
Myo-Inositol-1(Or 4)-Monophosphatase | Inositol 3-phosphate + H2O -> Phosphate + L-Inositol | cytosol | 3.1.3.25 | ftu:FTT_1382 | -
Hexokinase | ATP + D-Glucose <-> ADP + H+ + D-glucose-6-phosphate | cytosol | 2.7.1.1, 2.7.1.2 | ftu:FTT_0932 or ftq:RO31_0804 or ftu:FTT_1295c or myl:C3E77_01360 or fto:X557_07880 | -

Genes: ftu:FTT_1451c, ftu:FTT_1382, ftu:FTT_0932, ftq:RO31_0804, ftu:FTT_1295c, myl:C3E77_01360, fto:X557_07880, aii:E4K63_02220, ftq:RO31_1703

Subsystem: Streptomycin biosynthesis